AGORA2 Campylobacter coli 80352: Tyrosine metabolism
Organism: Campylobacter coli 80352
4 reactions and 9 genes.

1. 3, 4-Dihydroxyphenylethyleneglycol:NAD+ Oxidoreductase (34DHOXPEGOX), EC 1.1.1.1
   3,4-Dihydroxymandelaldehyde + H+ + NADH <=> 3,4-Dihydroxyphenylethyleneglycol + NAD+  (cytosol)
   Genes: WP_002788731.1 or CCO14_RS02800

2. prephenate dehydrogenase (PPND), EC 1.3.1.12
   NAD+ + Prephenate => 3-(4-hydroxyphenyl)pyruvate + CO2 + NADH  (cytosol)
   Genes: CCO14_RS04630 or FOC43_RS06820

3. Tyrosine Transaminase (TYRTA), EC 2.6.1.1, 2.6.1.5, 2.6.1.57, 2.6.1.9
   2-Oxoglutarate + L-tyrosine <=> 3-(4-hydroxyphenyl)pyruvate + L-glutamate  (cytosol)
   Genes: (CCO14_RS07055 or FOC43_RS03865 or WP_002778622.1 or CCO14_RS07235) or (CCO14_RS06465 and CCO14_RS06465)

4. PrephenateNADP+ oxidoreductase(decarboxylating) (PPND2), EC 1.3.1.13
   NADP+ + Prephenate => 3-(4-hydroxyphenyl)pyruvate + CO2 + NADPH  (cytosol)
   Genes: CCO14_RS04630 or FOC43_RS06820